Phenylalanine, tyrosine and tryptophan biosynthesis in an organism or community that the file does not name
Subsystem of SRR9220673.asm1 (Gibbons-Lab/2021_microbiome_course_data), a genome-scale metabolic model of an organism or community that the file does not name. It holds 6 reactions and 6 genes.
The model file names no subsystems; reactions are grouped by the subsystem or pathway that their identifiers have in BiGG, VMH, KEGG or MetaCyc, so a group may be only a fragment of its pathway.

1. Anthranilate synthase 2, EC 4.1.3.27
   Chorismate + Ammonium → Anthranilate + H2O + H+ + Pyruvate  (cytosol)
   Genes: k141_339_22 or k141_339_23 or (k141_339_22 and k141_339_23)

2. ARNO
   L-Arogenate + NAD+ → CO2 + H+ + NADH + L-Tyrosine  (cytosol)
   Genes: k141_186_55

3. L-Arogenate hydro-lyase, EC 4.2.1.51, 4.2.1.91
   L-Arogenate → CO2 + H2O + L-Phenylalanine  (cytosol)
   Genes: k141_409_25

4. C4HP
   3-(4-Hydroxyphenyl)pyruvate + H+ ⇌ 4-Hydroxyphenylacetaldehyde + CO2  (cytosol)

5. Quinate dehydrogenase  NADP
   NADP+ + Quinate ⇌ 3-Dehydroquinate + H+ + NADPH  (cytosol)
   Genes: k141_239_3

6. SKDH_1
   3-Dehydroshikimate + H+ + NADH → NAD+ + Shikimate  (cytosol)
   Genes: k141_186_22

Genes: k141_339_22, k141_339_23, k141_186_55, k141_409_25, k141_239_3, k141_186_22